Organism: Rattus norvegicus
Category: Metabolite Pathway / Metabolic
Propagated by homology from SMP0019951

Summary:
A triglyceride (TG, triacylglycerol, TAG, or triacylglyceride) is an ester derived from glycerol and three fatty acids. Triglycerides are the main constituents of body fat in humans and other animals, as well as vegetable fat. They are also present in the blood to enable the bidirectional transference of adipose fat and blood glucose from the liver, and are a major component of human skin oils. (Wikipedia) De novo biosynthesis of triglycerides is also known as the phosphatidic acid pathway, and it is mainly associated with the liver and adipose tissue. All membrane-localized enzymes are coloured dark green in the image. First, dihydroxyacetone phosphate (or glycerone phosphate) from glycolysis is used by the cytosolic enzyme glycerol-3-phosphate dehydrogenase [NAD(+)] to synthesize sn-glycerol 3-phosphate. Second, the mitochondrial outer membrane enzyme glycerol-3-phosphate acyltransferase esterifies an acyl-group to the sn-1 position of sn-glycerol 3-phosphate to form 1-acyl-sn-glycerol 3-phosphate (lysophosphatidic acid or LPA). The next three steps are localized to the endoplasmic reticulum membrane. The enzyme 1-acyl-sn-glycerol-3-phosphate acyltransferase converts LPA into phosphatidic acid (1,2-diacyl-sn-glycerol 3-phosphate) by esterifying an acyl-group to the sn-2 position of the glycerol backbone. Next, magnesium-dependent phosphatidate phosphatase catalyzes the conversion of phosphatidic acid into diacylglycerol. Last, the enzyme diacylglycerol O-acyltransferase synthesizes triacylglycerol from diacylglycerol and a fatty acyl-CoA.

Reactions among these elements:
1. Dihydroxyacetone phosphate + NADH => Glycerol 3-phosphate + NAD; catalysed by Glycerol-3-phosphate dehydrogenase [NAD(+)], cytoplasmic
2. Docosanoyl-CoA + Glycerol 3-phosphate => Coenzyme A + LysoPA(22:0/0:0); catalysed by Glycerol-3-phosphate acyltransferase (Gpat2)
3. LysoPA(22:0/0:0) + α-Linolenoyl-CoA => Coenzyme A + PA(22:0/18:3(9Z,12Z,15Z)); catalysed by 1-Acyl-sn-glycerol-3-phosphate acyltransferase
4. PA(22:0/18:3(9Z,12Z,15Z)) + Water => DG(22:0/18:3(9Z,12Z,15Z)/0:0) + Phosphate; catalysed by Phosphatidate phosphatase
5. DG(22:0/18:3(9Z,12Z,15Z)/0:0) + γ-Linolenoyl-CoA => TG(22:0/18:3(9Z,12Z,15Z)/18:3(6Z,9Z,12Z)) + Coenzyme A; catalysed by Diacylglycerol O-acyltransferase

Proteins:
Glycerol-3-phosphate dehydrogenase [NAD(+)], cytoplasmic (Gpd1, Q5I0F4)

Metabolites:
Coenzyme A; DG(22:0/18:3(9Z,12Z,15Z)/0:0); Dihydroxyacetone phosphate; Docosanoyl-CoA; Glycerol 3-phosphate; Hydrogen Ion; LysoPA(22:0/0:0); NAD; NADH; PA(22:0/18:3(9Z,12Z,15Z)); Phosphate; TG(22:0/18:3(9Z,12Z,15Z)/18:3(6Z,9Z,12Z)); Water; α-Linolenoyl-CoA; γ-Linolenoyl-CoA

References:
PMID 15057822, PMID 22673903

Pathway: De Novo Triacylglycerol Biosynthesis TG(22:0/18:3(9Z,12Z,15Z)/18:3(6Z,9Z,12Z)) (SMP0169777, PW171446)